One subsystem of EMBL GEMs Cetobacterium somerae ATCC BAA 474, a genome-scale metabolic model of Cetobacterium somerae ATCC BAA 474: 17 reactions and 12 genes.
The model file names no subsystems; reactions are grouped by the subsystem or pathway that their identifiers have in BiGG, VMH, KEGG or MetaCyc, so a group may be only a fragment of its pathway.

1. Homoserine O trans acetylase, EC 2.3.1.31
   Acetyl-CoA + L-Homoserine <=> Coenzyme A + O Acetyl L homoserine  (cytosol)
   Genes: WP_023051391.1 or WP_040407704.1

2. O acetylhomoserine  thiol  lyase, EC 2.5.1.49
   Hydrogen sulfide + O Acetyl L homoserine => Acetate + H+ + L-Homocysteine  (cytosol)
   Genes: WP_040407704.1

3. Adenosylhomocysteinase, EC 3.3.1.1
   S-Adenosyl-L-homocysteine + H2O <=> Adenosine + L-Homocysteine  (cytosol)

4. Homocysteine S-methyltransferase, EC 2.1.1.10
   S-Adenosyl-L-methionine + L-Homocysteine => S-Adenosyl-L-homocysteine + H+ + L-Methionine  (cytosol)
   Genes: WP_023049655.1

5. S-adenosylhomocysteine nucleosidase, EC 3.2.2.9
   S-Adenosyl-L-homocysteine + H2O => Adenine + S-Ribosyl-L-homocysteine  (cytosol)
   Genes: MKD34_RS06820 or MKD34_RS05720

6. Methionine adenosyltransferase, EC 2.5.1.6
   ATP + H2O + L-Methionine => S-Adenosyl-L-methionine + Phosphate + Diphosphate  (cytosol)
   Genes: WP_023051412.1

7. Methionine g lyase, EC 4.4.1.11
   H2O + L-Methionine => 2-Oxobutanoate + Ammonium + Methanethiol  (cytosol)
   Genes: WP_084537629.1

8. Methionine oxidation (spontaneous)
   Hydrogen peroxide + L-Methionine => H2O + L-Methionine Sulfoxide  (cytosol)
   Genes: none (spontaneous)

9. L-methionine-S-oxide reductase, EC 1.8.4.14
   L-Methionine Sulfoxide + Reduced thioredoxin => H2O + L-Methionine + Oxidized thioredoxin  (cytosol)
   Genes: WP_023051344.1

10. Methionine oxidation 2 (spontaneous)
   Hydrogen peroxide + L-Methionine => H2O + L-methionine-R-sulfoxide  (cytosol)
   Genes: none (spontaneous)

11. L-methionine-R-sulfoxide reductase, EC 1.8.4.14
   L-methionine-R-sulfoxide + Reduced thioredoxin => H2O + L-Methionine + Oxidized thioredoxin  (cytosol)
   Genes: WP_023051344.1

12. Methionine synthase, EC 2.1.1.13
   5-Methyltetrahydrofolate + L-Homocysteine => H+ + L-Methionine + 5,6,7,8-Tetrahydrofolate  (cytosol)
   Genes: WP_023050120.1 or WP_023051393.1

13. METS, EC 2.1.1.13
   5-Methyltetrahydrofolate + L-Homocysteine => L-Methionine + 5,6,7,8-Tetrahydrofolate  (cytosol)
   Genes: WP_023051393.1

14. Homoserine O-succinyltransferase, EC 2.3.1.46
   L-Homoserine + Succinyl-CoA => Coenzyme A + O-Succinyl-L-homoserine  (cytosol)
   Genes: WP_023051391.1

15. O-succinylhomoserine lyase (L-cysteine), EC 2.5.1.48
   L-Cysteine + O-Succinyl-L-homoserine => L-Cystathionine + H+ + Succinate  (cytosol)
   Genes: WP_040407704.1

16. Cystathionine b-lyase, EC 4.4.1.8
   L-Cystathionine + H2O => L-Homocysteine + Ammonium + Pyruvate  (cytosol)
   Genes: WP_023049884.1 or WP_023051315.1

17. O-succinylhomoserine lyase (H2S), EC 2.5.1.48
   Hydrogen sulfide + O-Succinyl-L-homoserine => H+ + L-Homocysteine + Succinate  (cytosol)
   Genes: WP_040407704.1

Subsystem: Methionine Metabolism